One subsystem of model_spneumoniaeR6 (BioSystemsUM/biomeneco), a genome-scale metabolic model of an organism or community that the file does not name: 5 reactions and 7 genes.

reaction | equation | compartment | EC | gene rule | PMID
2-Oxoglutarate+NH3+NADPH+H+=>L-Glutamate+NADP++H2O | 2-Oxoglutarate + H+ + NH3 + NADPH → H2O + NADP+ + L-Glutamate | inlasmic | 1.4.1.13, 1.4.1.3, 1.4.1.4 | gdhA | -
L-Glutamate<=>D-Glutamate | L-Glutamate ⇌ D-Glutamate | inlasmic | 5.1.1.3 | murI | -
ATP+UDP-N-acetylmuramoyl-L-alanine+D-Glutamate=>ADP+Orthophosphate+UDP-N-acetylmuramoyl-L-alanyl-D-glutamate | ATP + D-Glutamate + UDP-N-acetylmuramoyl-L-alanine → UDP-N-acetylmuramoyl-L-alanyl-D-glutamate + Orthophosphate + ADP | inlasmic | 6.3.2.9 | murD | -
L-Glutamate+NH3=>L-Glutamine+H2O | NH3 + L-Glutamate → H2O + L-Glutamine | inlasmic | 1.4.1.13, 1.4.7.1, 3.5.1.2, 3.5.1.38, 6.3.5.4, 6.3.5.5 | spr0789 or carA or carB | -
ATP+UDP-N-acetylmuramate+L-Alanine=>ADP+Orthophosphate+UDP-N-acetylmuramoyl-L-alanine | UDP-N-acetylmuramate + ATP + L-Alanine → Orthophosphate + UDP-N-acetylmuramoyl-L-alanine + ADP | inlasmic | 6.3.2.8 | murC | -

Genes: gdhA, murI, murD, murC, spr0789, carA, carB

Subsystem: D-Glutamine and D-glutamate metabolism